SRR9275439.asm1 (Gibbons-Lab/2021_microbiome_course_data): Terpenoid backbone biosynthesis
Organism: an organism or community that the file does not name
3 reactions and 3 genes.
The model file names no subsystems; reactions are grouped by the subsystem or pathway that their identifiers have in BiGG, VMH, KEGG or MetaCyc, so a group may be only a fragment of its pathway.

- Geranylgeranyl diphosphate + Isopentenyl diphosphate -> All trans Pentaprenyl diphosphate + Diphosphate in the cytosol. Geranylgeranyltranstransferase (EC 2.5.1.81), encoded by k141_110_80 or k141_113_68.
- Isopentenyl diphosphate + All trans Pentaprenyl diphosphate -> All trans Hexaprenyl diphosphate + Diphosphate in the cytosol. Trans pentaprenyltranstransferase (EC 2.5.1.-), encoded by k141_113_68.
- 2-C-methyl-D-erythritol 2,4-cyclodiphosphate + NADPH -> 1-hydroxy-2-methyl-2-(E)-butenyl 4-diphosphate + H2O + NADP+ in the cytosol. 2C-methyl-D-erythritol 2,4 cyclodiphosphate dehydratase, encoded by k141_76_115.